AGORA 1.03 Prevotella disiens FB035-09AN: Exchange/demand reaction
Organism: Prevotella disiens FB035-09AN
107 reactions and 112 genes.

- ATP + H2O -> ADP + H+ + phosphate in the cytosol. Demand for ATP, Cytosolic, encoded by g.3459.peg.430.
- -> DNA replication in the cytosol. DNA replication, encoded by (g.3459.peg.2134) and (g.3459.peg.402) and (g.3459.peg.2008) and (g.3459.peg.2111) and (g.3459.peg.1535) and (g.3459.peg.514 or g.3459.peg.731) and (g.3459.peg.1850) and (g.3459.peg.2017) and (g.3459.peg.2419) and (g.3459.peg.776) and (g.3459.peg.2025) and (g.3459.peg.903) and (g.3459.peg.556) and (g.3459.peg.481 or g.3459.peg.2371 or g.3459.peg.1459 or g.3459.peg.2090 or g.3459.peg.800 or g.3459.peg.2529 or g.3459.peg.187 or g.3459.peg.1625 or g.3459.peg.733 or g.3459.peg.1380 or g.3459.peg.636) and (g.3459.peg.1013) and (g.3459.peg.1856).
- -> Protein biosynthesis in the cytosol. Protein biosynthesis, encoded by (g.3459.peg.1335) and (g.3459.peg.1806) and (g.3459.peg.365) and (g.3459.peg.55) and (g.3459.peg.1981) and (g.3459.peg.1072) and (g.3459.peg.1181) and (g.3459.peg.1657) and (g.3459.peg.1106) and (g.3459.peg.1368) and (g.3459.peg.1410) and (g.3459.peg.1233) and (g.3459.peg.1279) and (g.3459.peg.1739) and (g.3459.peg.1866) and (g.3459.peg.1867) and (g.3459.peg.1237) and (g.3459.peg.1807) and (g.3459.peg.1555) and (g.3459.peg.1034) and (g.3459.peg.2669) and (g.3459.peg.1861) and (g.3459.peg.1207) and (g.3459.peg.1244) and (g.3459.peg.1600) and (g.3459.peg.864) and (g.3459.peg.908) and (g.3459.peg.1277) and (g.3459.peg.2039 or g.3459.peg.2629) and (g.3459.peg.1926) and (g.3459.peg.1949) and (g.3459.peg.1536) and (g.3459.peg.1523) and (g.3459.peg.1908) and (g.3459.peg.1879) and (g.3459.peg.1642) and (g.3459.peg.1258) and (g.3459.peg.1070) and (g.3459.peg.996) and (g.3459.peg.977) and (g.3459.peg.1407) and (g.3459.peg.2172) and (g.3459.peg.1896) and (g.3459.peg.2694) and (g.3459.peg.637) and (g.3459.peg.1369) and (g.3459.peg.1660) and (g.3459.peg.1259) and (g.3459.peg.2536) and (g.3459.peg.1421) and (g.3459.peg.1060) and (g.3459.peg.1406) and (g.3459.peg.1470) and (g.3459.peg.1894) and (g.3459.peg.2379) and (g.3459.peg.1161) and (g.3459.peg.1842) and (g.3459.peg.2381) and (g.3459.peg.204) and (g.3459.peg.1677) and (g.3459.peg.522) and (g.3459.peg.1317) and (g.3459.peg.2233) and (g.3459.peg.203) and (g.3459.peg.2582) and (g.3459.peg.1483) and (g.3459.peg.2416) and (g.3459.peg.1602) and (g.3459.peg.496) and (g.3459.peg.1416) and (g.3459.peg.1095).
- -> RNA transcription in the cytosol. RNA transcription, encoded by (g.3459.peg.1357) and (g.3459.peg.2745) and (g.3459.peg.1496) and (g.3459.peg.2150) and (g.3459.peg.445) and (g.3459.peg.1171) and (g.3459.peg.1999) and (g.3459.peg.1109 or g.3459.peg.1942 or g.3459.peg.2663) and (g.3459.peg.2633) and (g.3459.peg.108).
Boundary reactions, cytosol, leaves the system: 5-deoxyribose; 5-Methylthio-D-ribose; L-homocysteine.
Boundary reactions, cytosol, both ways: 4,5-dihydroxy-2,3-pentanedione; Produced biomass.
Boundary reactions, extracellular space, both ways: meso-2,6-Diaminoheptanedioate; 2-Demethylmenaquinone 8; 4-Aminobenzoate; 4-hydroxybenzoate; Tyr-194 of apo-glycogenin protein (primer for glycogen synthesis); acetate; acetaldehyde; Adenine; Adenosine; Adenosylcobalamin; L-alanine; AMP; L-argininium(1+); L-asparagine; L-aspartate(1-); calcium(2+); Cob(I)alamin; Cob(II)alamin; Cadmium; L-cysteinylglycine; Chloride; carbon dioxide; Co2+; chromate; cytosine; Cu2+; Cytidine; 2-deoxyadenosine; Deoxycytidine; Deoxyguanosine; Deoxyinosine; Deoxyuridine; Fe2+; Fe3+; Formate; D-Fructose; glycolaldehyde; D-glucose; L-glutamine; Glycerol; glycogen, structure 2 (glycogenin-1,6-{7[1,4-Glc], 4[1,4-Glc]}); glycogen, structure 4 (glycogenin-1,6-{2[1,4-Glc], [1,4-Glc]}); glycogen, structure 5 (glycogenin-2[1,4-Glc]); Guanosine; Oxidized glutathione; Guanine; proton; Water; Hg2+; L-histidine; Hypoxanthine; L-isoleucine; Inosine; Isobutyrate, 2-Methylpropanoate; Isocaproate; Isovalerate, 3-Methylbutanoate; potassium; (S)-lactate; L-leucine; L-lysinium(1+); Maltose; L-methionine; magnesium; Mn2+; Menaquinone 8; Sodium; Nicotinate; Ammonium; O2; octadecanoate (n-C18:0); octadecenoate (n-C18:1); Lead; L-phenylalanine; Protoheme; hydrogenphosphate; (R)-Pantothenate; propionate; Diphosphate; L-proline; Putrescine; Ubiquinone-8; L-serine; Siroheme; sulfate; Spermidine; starch, structure 1 (1,6-{7[1,4-Glc], 4[1,4-Glc]}); starch, structure 2 (1,6-{2[1,4-Glc], [1,4-Glc]}); Succinate; Thiamin; L-threonine; Thymidine; L-tryptophan; tetradecanoate (n-C14:0); L-tyrosine; uracil; Uridine; L-valine; Zinc.